Metabolic pathways - Xenorhabdus bovienii SS-2004 (part 2 of 8)
KEGG pathway xbo01100
Organism: Xenorhabdus bovienii SS-2004 (Prokaryotes > Bacteria > Enterobacteria > Xenorhabdus)
Genes are placed on KEGG's reference pathway by orthology. The organism may not use every step.

## Valine/isoleucine biosynthesis, pyruvate => valine / 2-oxobutanoate => isoleucine (module M00019, complete in this genome)
6) New starting compound: 2-Oxobutanoate <=> (S)-2-Aceto-2-hydroxybutanoate. Pyruvate + 2-Oxobutanoate <=> (S)-2-Aceto-2-hydroxybutanoate + CO2 (R08648, EC 2.2.1.6). Catalysed by acetolactate synthase I/II/III large subunit: ilvI, XBJ1_3901; acetolactate synthase I/III small subunit: ilvH; acetolactate synthase II small subunit: ilvM.
7) (S)-2-Aceto-2-hydroxybutanoate <=> (R)-3-Hydroxy-3-methyl-2-oxopentanoate (R05069, EC 1.1.1.86). Catalysed by ketol-acid reductoisomerase: ilvC.
8) (R)-3-Hydroxy-3-methyl-2-oxopentanoate => (R)-2,3-Dihydroxy-3-methylpentanoate. (R)-2,3-Dihydroxy-3-methylpentanoate + NADP+ <=> (R)-3-Hydroxy-3-methyl-2-oxopentanoate + NADPH + H+ (R05068, EC 1.1.1.86). Catalysed by ketol-acid reductoisomerase: ilvC.
9) (R)-2,3-Dihydroxy-3-methylpentanoate <=> (S)-3-Methyl-2-oxopentanoic acid. (R)-2,3-Dihydroxy-3-methylpentanoate <=> (S)-3-Methyl-2-oxopentanoic acid + H2O (R05070, EC 4.2.1.9). Catalysed by dihydroxy-acid dehydratase: ilvD.
10) (S)-3-Methyl-2-oxopentanoic acid <=> L-Isoleucine. L-Isoleucine + 2-Oxoglutarate <=> (S)-3-Methyl-2-oxopentanoic acid + L-Glutamate (R02199, EC 2.6.1.42). Catalysed by branched-chain amino acid aminotransferase: ilvE.

## De novo purine biosynthesis, PRPP + glutamine => IMP (module M00048, complete in this genome)
1) 5-Phospho-alpha-D-ribose 1-diphosphate + L-Glutamine <=> 5-Phosphoribosylamine. 5-Phosphoribosylamine + Diphosphate + L-Glutamate <=> L-Glutamine + 5-Phospho-alpha-D-ribose 1-diphosphate + H2O (R01072, EC 2.4.2.14). Catalysed by amidophosphoribosyltransferase: purF (XBJ1_2959).
2) 5-Phosphoribosylamine <=> 5'-Phosphoribosylglycinamide. ATP + 5-Phosphoribosylamine + Glycine <=> ADP + Orthophosphate + 5'-Phosphoribosylglycinamide (R04144, EC 6.3.4.13). Catalysed by phosphoribosylamine---glycine ligase: purD (XBJ1_4019).
3) 5'-Phosphoribosylglycinamide <=> 5'-Phosphoribosyl-N-formylglycinamide. 10-Formyltetrahydrofolate + 5'-Phosphoribosylglycinamide <=> Tetrahydrofolate + 5'-Phosphoribosyl-N-formylglycinamide (R04325, EC 2.1.2.2). Catalysed by phosphoribosylglycinamide formyltransferase 1: purN (XBJ1_2072).
4) 5'-Phosphoribosyl-N-formylglycinamide <=> 2-(Formamido)-N1-(5'-phosphoribosyl)acetamidine. ATP + 5'-Phosphoribosyl-N-formylglycinamide + L-Glutamine + H2O <=> ADP + Orthophosphate + 2-(Formamido)-N1-(5'-phosphoribosyl)acetamidine + L-Glutamate (R04463, EC 6.3.5.3). Catalysed by phosphoribosylformylglycinamidine synthase: purL (XBJ1_3040).
5) 2-(Formamido)-N1-(5'-phosphoribosyl)acetamidine <=> Aminoimidazole ribotide. ATP + 2-(Formamido)-N1-(5'-phosphoribosyl)acetamidine <=> ADP + Orthophosphate + Aminoimidazole ribotide (R04208, EC 6.3.3.1). Catalysed by phosphoribosylformylglycinamidine cyclo-ligase: purM (XBJ1_2073).
6) Aminoimidazole ribotide <=> 5-Carboxyamino-1-(5-phospho-D-ribosyl)imidazole. ATP + Aminoimidazole ribotide + HCO3- <=> ADP + Orthophosphate + 5-Carboxyamino-1-(5-phospho-D-ribosyl)imidazole (R07404, EC 6.3.4.18). Catalysed by 5-(carboxyamino)imidazole ribonucleotide synthase: purK (XBJ1_3097).
7) 5-Carboxyamino-1-(5-phospho-D-ribosyl)imidazole <=> 1-(5-Phospho-D-ribosyl)-5-amino-4-imidazolecarboxylate (R07405, EC 5.4.99.18). Catalysed by 5-(carboxyamino)imidazole ribonucleotide mutase: purE (XBJ1_3096).
8) 1-(5-Phospho-D-ribosyl)-5-amino-4-imidazolecarboxylate <=> 1-(5'-Phosphoribosyl)-5-amino-4-(N-succinocarboxamide)-imidazole. ATP + 1-(5-Phospho-D-ribosyl)-5-amino-4-imidazolecarboxylate + L-Aspartate <=> ADP + Orthophosphate + 1-(5'-Phosphoribosyl)-5-amino-4-(N-succinocarboxamide)-imidazole (R04591, EC 6.3.2.6). Catalysed by phosphoribosylaminoimidazole-succinocarboxamide synthase: purC (XBJ1_2632).
9) 1-(5'-Phosphoribosyl)-5-amino-4-(N-succinocarboxamide)-imidazole <=> 1-(5'-Phosphoribosyl)-5-amino-4-imidazolecarboxamide. 1-(5'-Phosphoribosyl)-5-amino-4-(N-succinocarboxamide)-imidazole <=> Fumarate + 1-(5'-Phosphoribosyl)-5-amino-4-imidazolecarboxamide (R04559, EC 4.3.2.2). Catalysed by adenylosuccinate lyase: purB (XBJ1_2833).
10) 1-(5'-Phosphoribosyl)-5-amino-4-imidazolecarboxamide <=> 1-(5'-Phosphoribosyl)-5-formamido-4-imidazolecarboxamide. 10-Formyltetrahydrofolate + 1-(5'-Phosphoribosyl)-5-amino-4-imidazolecarboxamide <=> Tetrahydrofolate + 1-(5'-Phosphoribosyl)-5-formamido-4-imidazolecarboxamide (R04560, EC 2.1.2.3). Catalysed by phosphoribosylaminoimidazolecarboxamide formyltransferase / IMP cyclohydrolase: purH (XBJ1_4018).
11) 1-(5'-Phosphoribosyl)-5-formamido-4-imidazolecarboxamide <=> IMP. IMP + H2O <=> 1-(5'-Phosphoribosyl)-5-formamido-4-imidazolecarboxamide (R01127, EC 3.5.4.10). Catalysed by phosphoribosylaminoimidazolecarboxamide formyltransferase / IMP cyclohydrolase: purH.

## Heme biosynthesis, plants and bacteria, glutamate => heme (module M00121, complete in this genome)
1) L-Glutamate <=> L-Glutamyl-tRNA(Glu). tRNA(Glu) + L-Glutamate + ATP <=> L-Glutamyl-tRNA(Glu) + Diphosphate + AMP (R05578, EC 6.1.1.17). Catalysed by glutamyl-tRNA synthetase: gltX (XBJ1_3116).
2) L-Glutamyl-tRNA(Glu) <=> (S)-4-Amino-5-oxopentanoate. L-Glutamyl-tRNA(Glu) + NADPH + H+ <=> (S)-4-Amino-5-oxopentanoate + tRNA(Glu) + NADP+ (R04109, EC 1.2.1.70). Catalysed by glutamyl-tRNA reductase: hemA (XBJ1_2201).
3) (S)-4-Amino-5-oxopentanoate <=> 5-Aminolevulinate. 5-Aminolevulinate <=> (S)-4-Amino-5-oxopentanoate (R02272, EC 5.4.3.8). Catalysed by glutamate-1-semialdehyde 2,1-aminomutase: hemL (XBJ1_3661).
4) 5-Aminolevulinate <=> Porphobilinogen. 2 5-Aminolevulinate <=> Porphobilinogen + 2 H2O (R00036, EC 4.2.1.24). Catalysed by porphobilinogen synthase: hemB (XBJ1_0512).
5) Porphobilinogen <=> Hydroxymethylbilane. 4 Porphobilinogen + H2O <=> Hydroxymethylbilane + 4 Ammonia (R00084, EC 2.5.1.61). Catalysed by hydroxymethylbilane synthase: hemC (XBJ1_4160).
6) Hydroxymethylbilane <=> Uroporphyrinogen III. Hydroxymethylbilane <=> Uroporphyrinogen III + H2O (R03165, EC 4.2.1.75). Catalysed by uroporphyrinogen-III synthase: hemD (XBJ1_4161).
7) Uroporphyrinogen III <=> Coproporphyrinogen III. Uroporphyrinogen III <=> Coproporphyrinogen III + 4 CO2 (R03197, EC 4.1.1.37). Catalysed by uroporphyrinogen decarboxylase: hemE (XBJ1_4024).
8) Coproporphyrinogen III <=> Protoporphyrinogen IX. Coproporphyrinogen III + Oxygen <=> Protoporphyrinogen IX + 2 CO2 + 2 H2O (R03220, EC 1.3.3.3). Catalysed by coproporphyrinogen III oxidase: hemF (XBJ1_3000). Alternatively: Coproporphyrinogen III + 2 S-Adenosyl-L-methionine <=> Protoporphyrinogen IX + 2 CO2 + 2 L-Methionine + 2 5'-Deoxyadenosine (R06895, EC 1.3.98.3). Catalysed by oxygen-independent coproporphyrinogen III oxidase: hemN (XBJ1_0208).
9) Protoporphyrinogen IX <=> Protoporphyrin. Protoporphyrinogen IX + 3 Quinone <=> Protoporphyrin + 3 Hydroquinone (R09489, EC 1.3.5.3). Catalysed by menaquinone-dependent protoporphyrinogen oxidase: hemG (XBJ1_0522).
10) Protoporphyrin <=> Heme. Protoporphyrin + Fe2+ <=> Heme + 2 H+ (R00310, EC 4.98.1.1). Catalysed by protoporphyrin/coproporphyrin ferrochelatase: hemH (XBJ1_1604).

## Histidine biosynthesis, PRPP => histidine (module M00026, complete in this genome)
1) 5-Phospho-alpha-D-ribose 1-diphosphate <=> 1-(5-Phospho-D-ribosyl)-ATP. 1-(5-Phospho-D-ribosyl)-ATP + Diphosphate <=> ATP + 5-Phospho-alpha-D-ribose 1-diphosphate (R01071, EC 2.4.2.17). Catalysed by ATP phosphoribosyltransferase: hisG (XBJ1_0916).
2) 1-(5-Phospho-D-ribosyl)-ATP <=> Phosphoribosyl-AMP. 1-(5-Phospho-D-ribosyl)-ATP + H2O <=> Phosphoribosyl-AMP + Diphosphate (R04035, EC 3.6.1.31). Catalysed by phosphoribosyl-AMP cyclohydrolase / phosphoribosyl-ATP pyrophosphohydrolase: hisI (XBJ1_0923).
3) Phosphoribosyl-AMP <=> 5-(5-Phospho-D-ribosylaminoformimino)-1-(5-phosphoribosyl)-imidazole-4-carboxamide. Phosphoribosyl-AMP + H2O <=> 5-(5-Phospho-D-ribosylaminoformimino)-1-(5-phosphoribosyl)-imidazole-4-carboxamide (R04037, EC 3.5.4.19). Catalysed by phosphoribosyl-AMP cyclohydrolase / phosphoribosyl-ATP pyrophosphohydrolase: hisI.
4) 5-(5-Phospho-D-ribosylaminoformimino)-1-(5-phosphoribosyl)-imidazole-4-carboxamide <=> N-(5'-Phospho-D-1'-ribulosylformimino)-5-amino-1-(5''-phospho-D-ribosyl)-4-imidazolecarboxamide (R04640, EC 5.3.1.16). Catalysed by phosphoribosylformimino-5-aminoimidazole carboxamide ribotide isomerase: hisA (XBJ1_0921).
5) N-(5'-Phospho-D-1'-ribulosylformimino)-5-amino-1-(5''-phospho-D-ribosyl)-4-imidazolecarboxamide <=> D-erythro-1-(Imidazol-4-yl)glycerol 3-phosphate. N-(5'-Phospho-D-1'-ribulosylformimino)-5-amino-1-(5''-phospho-D-ribosyl)-4-imidazolecarboxamide + L-Glutamine <=> D-erythro-1-(Imidazol-4-yl)glycerol 3-phosphate + 1-(5'-Phosphoribosyl)-5-amino-4-imidazolecarboxamide + L-Glutamate (R04558, EC 4.3.2.10). Catalysed by imidazole glycerol-phosphate synthase subunit HisF: hisF (XBJ1_0922); imidazole glycerol-phosphate synthase subunit HisH: hisH (XBJ1_0920).
6) D-erythro-1-(Imidazol-4-yl)glycerol 3-phosphate <=> 3-(Imidazol-4-yl)-2-oxopropyl phosphate. D-erythro-1-(Imidazol-4-yl)glycerol 3-phosphate <=> 3-(Imidazol-4-yl)-2-oxopropyl phosphate + H2O (R03457, EC 4.2.1.19). Catalysed by imidazoleglycerol-phosphate dehydratase / histidinol-phosphatase: hisB (XBJ1_0919).
7) 3-(Imidazol-4-yl)-2-oxopropyl phosphate <=> L-Histidinol phosphate. L-Histidinol phosphate + 2-Oxoglutarate <=> 3-(Imidazol-4-yl)-2-oxopropyl phosphate + L-Glutamate (R03243, EC 2.6.1.9). Catalysed by histidinol-phosphate aminotransferase: hisC (XBJ1_0918).
8) L-Histidinol phosphate <=> L-Histidinol. L-Histidinol phosphate + H2O <=> L-Histidinol + Orthophosphate (R03013, EC 3.1.3.15). Catalysed by imidazoleglycerol-phosphate dehydratase / histidinol-phosphatase: hisB.
9) L-Histidinol <=> L-Histidinal. L-Histidinol + NAD+ <=> L-Histidinal + NADH + H+ (R03012, EC 1.1.1.23). Catalysed by histidinol dehydrogenase: hisD (XBJ1_0917).
10) L-Histidinal <=> L-Histidine. L-Histidinal + H2O + NAD+ <=> L-Histidine + NADH + H+ (R01163, EC 1.1.1.23). Catalysed by histidinol dehydrogenase: hisD.

## KDO2-lipid A biosynthesis, Raetz pathway, LpxL-LpxM type (module M00060, complete in this genome)
1) UDP-N-acetyl-alpha-D-glucosamine <=> UDP-3-O-(3-hydroxytetradecanoyl)-N-acetylglucosamine. (3R)-3-Hydroxytetradecanoyl-[acyl-carrier protein] + UDP-N-acetyl-alpha-D-glucosamine <=> Acyl-carrier protein + UDP-3-O-(3-hydroxytetradecanoyl)-N-acetylglucosamine (R04567, EC 2.3.1.129). Catalysed by UDP-N-acetylglucosamine acyltransferase: lpxA (XBJ1_0601).
2) UDP-3-O-(3-hydroxytetradecanoyl)-N-acetylglucosamine <=> UDP-3-O-(3-hydroxytetradecanoyl)-D-glucosamine. UDP-3-O-(3-hydroxytetradecanoyl)-N-acetylglucosamine + H2O <=> UDP-3-O-(3-hydroxytetradecanoyl)-D-glucosamine + Acetate (R04587, EC 3.5.1.108). Catalysed by UDP-3-O-[3-hydroxymyristoyl] N-acetylglucosamine deacetylase: lpxC (XBJ1_3470).
3) UDP-3-O-(3-hydroxytetradecanoyl)-D-glucosamine <=> UDP-2,3-bis(3-hydroxytetradecanoyl)glucosamine. UDP-3-O-(3-hydroxytetradecanoyl)-D-glucosamine + (3R)-3-Hydroxytetradecanoyl-[acyl-carrier protein] <=> UDP-2,3-bis(3-hydroxytetradecanoyl)glucosamine + Acyl-carrier protein (R04550, EC 2.3.1.191). Catalysed by UDP-3-O-[3-hydroxymyristoyl] glucosamine N-acyltransferase: lpxD (XBJ1_0599).
4) UDP-2,3-bis(3-hydroxytetradecanoyl)glucosamine <=> Lipid X. UDP-2,3-bis(3-hydroxytetradecanoyl)glucosamine + H2O <=> UMP + Lipid X (R04549, EC 3.6.1.54). Catalysed by UDP-2,3-diacylglucosamine hydrolase: lpxH (XBJ1_3095).
5) UDP-2,3-bis(3-hydroxytetradecanoyl)glucosamine + Lipid X <=> Lipid A disaccharide. UDP-2,3-bis(3-hydroxytetradecanoyl)glucosamine + Lipid X <=> UDP + Lipid A disaccharide (R04606, EC 2.4.1.182). Catalysed by lipid-A-disaccharide synthase: lpxB (XBJ1_0602).
6) Lipid A disaccharide <=> 2,3,2'3'-Tetrakis(3-hydroxytetradecanoyl)-D-glucosaminyl-1,6-beta-D-glucosamine 1,4'-bisphosphate. ATP + Lipid A disaccharide <=> ADP + 2,3,2'3'-Tetrakis(3-hydroxytetradecanoyl)-D-glucosaminyl-1,6-beta-D-glucosamine 1,4'-bisphosphate (R04657, EC 2.7.1.130). Catalysed by tetraacyldisaccharide 4'-kinase: lpxK (XBJ1_0809).
7) 2,3,2'3'-Tetrakis(3-hydroxytetradecanoyl)-D-glucosaminyl-1,6-beta-D-glucosamine 1,4'-bisphosphate <=> 3-Deoxy-D-manno-octulosonyl-lipid IV(A). 2,3,2'3'-Tetrakis(3-hydroxytetradecanoyl)-D-glucosaminyl-1,6-beta-D-glucosamine 1,4'-bisphosphate + CMP-3-deoxy-D-manno-octulosonate <=> 3-Deoxy-D-manno-octulosonyl-lipid IV(A) + CMP (R04658, EC 2.4.99.12). Catalysed by 3-deoxy-D-manno-octulosonic-acid transferase: waaA (XBJ1_4349).
8) 3-Deoxy-D-manno-octulosonyl-lipid IV(A) <=> KDO2-lipid IVA. 3-Deoxy-D-manno-octulosonyl-lipid IV(A) + CMP-3-deoxy-D-manno-octulosonate <=> KDO2-lipid IVA + CMP (R05074, EC 2.4.99.13). Catalysed by 3-deoxy-D-manno-octulosonic-acid transferase: waaA.
9) KDO2-lipid IVA <=> Lauroyl-KDO2-lipid IV(A). Dodecanoyl-[acyl-carrier protein] + KDO2-lipid IVA <=> Lauroyl-KDO2-lipid IV(A) + Acyl-carrier protein (R05146, EC 2.3.1.241). Catalysed by Kdo2-lipid IVA lauroyltransferase/acyltransferase: lpxL (XBJ1_1895).
10) Lauroyl-KDO2-lipid IV(A) <=> KDO2-lipid A. Tetradecanoyl-[acp] + Lauroyl-KDO2-lipid IV(A) <=> KDO2-lipid A + Acyl-carrier protein (R05075, EC 2.3.1.243). Catalysed by lauroyl-Kdo2-lipid IVA myristoyltransferase: lpxM (XBJ1_2230).

## Pimeloyl-ACP biosynthesis, BioC-BioH pathway, malonyl-ACP => pimeloyl-ACP (module M00572, complete in this genome)
1) Malonyl-[acyl-carrier protein] <=> Malonyl-[acp] methyl ester. S-Adenosyl-L-methionine + Malonyl-[acyl-carrier protein] <=> S-Adenosyl-L-homocysteine + Malonyl-[acp] methyl ester (R09543, EC 2.1.1.197). Catalysed by malonyl-CoA O-methyltransferase: bioC (XBJ1_1023).
2) Malonyl-[acp] methyl ester <=> 3-Ketoglutaryl-[acp] methyl ester. Malonyl-[acp] methyl ester + Malonyl-[acyl-carrier protein] <=> 3-Ketoglutaryl-[acp] methyl ester + CO2 + Acyl-carrier protein (R10115, EC 2.3.1.179, 2.3.1.41). Catalysed by 3-oxoacyl-[acyl-carrier-protein] synthase I: fabB; 3-oxoacyl-[acyl-carrier-protein] synthase II: fabF.
3) 3-Ketoglutaryl-[acp] methyl ester <=> 3-Hydroxyglutaryl-[acp] methyl ester. 3-Ketoglutaryl-[acp] methyl ester + NADPH + H+ <=> 3-Hydroxyglutaryl-[acp] methyl ester + NADP+ (R10116, EC 1.1.1.100). Catalysed by 3-oxoacyl-[acyl-carrier protein] reductase: XBJ1_1403, fabG, XBJ1_2950.
4) 3-Hydroxyglutaryl-[acp] methyl ester <=> Enoylglutaryl-[acp] methyl ester. 3-Hydroxyglutaryl-[acp] methyl ester <=> Enoylglutaryl-[acp] methyl ester + H2O (R10117, EC 4.2.1.59). Catalysed by 3-hydroxyacyl-[acyl-carrier-protein] dehydratase: fabZ.
5) Enoylglutaryl-[acp] methyl ester <=> Glutaryl-[acp] methyl ester. Enoylglutaryl-[acp] methyl ester + NADPH + H+ <=> Glutaryl-[acp] methyl ester + NADP+ (R10118, EC 1.3.1.10). Catalysed by enoyl-[acyl-carrier protein] reductase I: fabI.
6) Glutaryl-[acp] methyl ester <=> 3-Ketopimeloyl-[acp] methyl ester. Glutaryl-[acp] methyl ester + Malonyl-[acyl-carrier protein] <=> 3-Ketopimeloyl-[acp] methyl ester + CO2 + Acyl-carrier protein (R10119, EC 2.3.1.179, 2.3.1.41). Catalysed by 3-oxoacyl-[acyl-carrier-protein] synthase I: fabB; 3-oxoacyl-[acyl-carrier-protein] synthase II: fabF.
7) 3-Ketopimeloyl-[acp] methyl ester <=> 3-Hydroxypimeloyl-[acp] methyl ester. 3-Ketopimeloyl-[acp] methyl ester + NADPH + H+ <=> 3-Hydroxypimeloyl-[acp] methyl ester + NADP+ (R10120, EC 1.1.1.100). Catalysed by 3-oxoacyl-[acyl-carrier protein] reductase: XBJ1_1403, fabG, XBJ1_2950.
8) 3-Hydroxypimeloyl-[acp] methyl ester <=> Enoylpimeloyl-[acp] methyl ester. 3-Hydroxypimeloyl-[acp] methyl ester <=> Enoylpimeloyl-[acp] methyl ester + H2O (R10121, EC 4.2.1.59). Catalysed by 3-hydroxyacyl-[acyl-carrier-protein] dehydratase: fabZ.
9) Enoylpimeloyl-[acp] methyl ester <=> Pimeloyl-[acyl-carrier protein] methyl ester. Enoylpimeloyl-[acp] methyl ester + NADPH + H+ <=> Pimeloyl-[acyl-carrier protein] methyl ester + NADP+ (R10122, EC 1.3.1.10). Catalysed by enoyl-[acyl-carrier protein] reductase I: fabI.
10) Pimeloyl-[acyl-carrier protein] methyl ester <=> Pimeloyl-[acyl-carrier protein]. Pimeloyl-[acyl-carrier protein] methyl ester + H2O <=> Pimeloyl-[acyl-carrier protein] + Methanol (R09725, EC 3.1.1.85). Catalysed by pimeloyl-[acyl-carrier protein] methyl ester esterase: bioH (XBJ1_0145).

## Riboflavin biosynthesis, plants and bacteria, GTP => riboflavin/FMN/FAD (module M00125, complete in this genome)
1) GTP <=> 2,5-Diamino-6-(5-phospho-D-ribosylamino)pyrimidin-4(3H)-one. GTP + 4 H2O <=> Formate + 2,5-Diamino-6-(5-phospho-D-ribosylamino)pyrimidin-4(3H)-one + 2 Orthophosphate (R00425, EC 3.5.4.25). Catalysed by GTP cyclohydrolase II: ribA (XBJ1_2296).
2) 2,5-Diamino-6-(5-phospho-D-ribosylamino)pyrimidin-4(3H)-one <=> 5-Amino-6-(5'-phosphoribosylamino)uracil. 2,5-Diamino-6-(5-phospho-D-ribosylamino)pyrimidin-4(3H)-one + H2O <=> 5-Amino-6-(5'-phosphoribosylamino)uracil + Ammonia (R03459, EC 3.5.4.26). Catalysed by diaminohydroxyphosphoribosylaminopyrimidine deaminase / 5-amino-6-(5-phosphoribosylamino)uracil reductase: ribD (XBJ1_1672).
3) 5-Amino-6-(5'-phosphoribosylamino)uracil <=> 5-Amino-6-(5'-phospho-D-ribitylamino)uracil. 5-Amino-6-(5'-phospho-D-ribitylamino)uracil + NADP+ <=> 5-Amino-6-(5'-phosphoribosylamino)uracil + NADPH + H+ (R03458, EC 1.1.1.193). Catalysed by diaminohydroxyphosphoribosylaminopyrimidine deaminase / 5-amino-6-(5-phosphoribosylamino)uracil reductase: ribD.
4) 5-Amino-6-(5'-phospho-D-ribitylamino)uracil <=> 5-Amino-6-(1-D-ribitylamino)uracil. 5-Amino-6-(5'-phospho-D-ribitylamino)uracil + H2O <=> 5-Amino-6-(1-D-ribitylamino)uracil + Orthophosphate (R07280, EC 3.1.3.104). Catalysed by FMN hydrolase / 5-amino-6-(5-phospho-D-ribitylamino)uracil phosphatase: yigB (XBJ1_4152).
5) New starting compound: D-Ribulose 5-phosphate <=> L-3,4-Dihydroxybutan-2-one 4-phosphate. D-Ribulose 5-phosphate <=> L-3,4-Dihydroxybutan-2-one 4-phosphate + Formate (R07281, EC 4.1.99.12). Catalysed by 3,4-dihydroxy 2-butanone 4-phosphate synthase: ribB (XBJ1_1819).
6) 5-Amino-6-(1-D-ribitylamino)uracil + L-3,4-Dihydroxybutan-2-one 4-phosphate <=> 6,7-Dimethyl-8-(D-ribityl)lumazine. 5-Amino-6-(1-D-ribitylamino)uracil + L-3,4-Dihydroxybutan-2-one 4-phosphate <=> 6,7-Dimethyl-8-(D-ribityl)lumazine + 2 H2O + Orthophosphate (R04457, EC 2.5.1.78). Catalysed by 6,7-dimethyl-8-ribityllumazine synthase: ribE (XBJ1_1671).
7) 6,7-Dimethyl-8-(D-ribityl)lumazine <=> Riboflavin. 2 6,7-Dimethyl-8-(D-ribityl)lumazine <=> Riboflavin + 5-Amino-6-(1-D-ribitylamino)uracil (R00066, EC 2.5.1.9). Catalysed by riboflavin synthase: ribC (XBJ1_2501).
8) Riboflavin <=> FMN. ATP + Riboflavin <=> ADP + FMN (R00549, EC 2.7.1.26). Catalysed by riboflavin kinase / FMN adenylyltransferase: ribF (XBJ1_1727).
9) FMN <=> FAD. ATP + FMN <=> Diphosphate + FAD (R00161, EC 2.7.7.2). Catalysed by riboflavin kinase / FMN adenylyltransferase: ribF.

## Ubiquinone biosynthesis, prokaryotes, chorismate (+ polyprenyl-PP) => ubiquinol (module M00117, complete in this genome)
1) Chorismate <=> 4-Hydroxybenzoate. 4-Hydroxybenzoate + Pyruvate <=> Chorismate (R01302, EC 4.1.3.40). Catalysed by chorismate lyase: ubiC (XBJ1_4001).
2) 4-Hydroxybenzoate + all-trans-Polyprenyl diphosphate <=> 4-Hydroxy-3-polyprenylbenzoate. all-trans-Polyprenyl diphosphate + 4-Hydroxybenzoate <=> 4-Hydroxy-3-polyprenylbenzoate + Diphosphate (R05000, EC 2.5.1.39). Catalysed by 4-hydroxybenzoate polyprenyltransferase: ubiA (XBJ1_4000).
3) 4-Hydroxy-3-polyprenylbenzoate <=> 2-Polyprenylphenol. 2-Polyprenylphenol + CO2 <=> 4-Hydroxy-3-polyprenylbenzoate (R04985, EC 4.1.1.98). Catalysed by 4-hydroxy-3-polyprenylbenzoate decarboxylase: ubiD (XBJ1_0514); flavin prenyltransferase: ubiX (XBJ1_2958).
4) 2-Polyprenylphenol <=> 2-Polyprenyl-6-hydroxyphenol. 2-Polyprenylphenol + NADPH + H+ + Oxygen <=> 2-Polyprenyl-6-hydroxyphenol + NADP+ + H2O (R08768, EC 1.14.13.240). Catalysed by 2-polyprenylphenol 6-hydroxylase: visC (XBJ1_3437).
5) 2-Polyprenyl-6-hydroxyphenol <=> 2-Polyprenyl-6-methoxyphenol. 2-Polyprenyl-6-hydroxyphenol + S-Adenosyl-L-methionine <=> 2-Polyprenyl-6-methoxyphenol + S-Adenosyl-L-homocysteine (R08769, EC 2.1.1.222). Catalysed by 2-polyprenyl-6-hydroxyphenyl methylase / 3-demethylubiquinone-9 3-methyltransferase: ubiG (XBJ1_0729).
6) 2-Polyprenyl-6-methoxyphenol <=> 2-Methoxy-6-all-trans-polyprenyl-1,4-benzoquinol. 2-Polyprenyl-6-methoxyphenol + Oxygen <=> 2-Methoxy-6-all-trans-polyprenyl-1,4-benzoquinol + H2O (R12658, EC 1.14.13.-). Catalysed by 2-octaprenyl-6-methoxyphenol hydroxylase: ubiH (XBJ1_3438).
7) 2-Methoxy-6-all-trans-polyprenyl-1,4-benzoquinol <=> 5-Methoxy-2-methyl-3-(all-trans-polyprenyl)benzene-1,4-diol. S-Adenosyl-L-methionine + 2-Methoxy-6-all-trans-polyprenyl-1,4-benzoquinol <=> S-Adenosyl-L-homocysteine + 5-Methoxy-2-methyl-3-(all-trans-polyprenyl)benzene-1,4-diol (R09737, EC 2.1.1.201). Catalysed by demethylmenaquinone methyltransferase / 2-methoxy-6-polyprenyl-1,4-benzoquinol methylase: ubiE (XBJ1_0506).
8) 5-Methoxy-2-methyl-3-(all-trans-polyprenyl)benzene-1,4-diol <=> 3-Demethylubiquinol. 5-Methoxy-2-methyl-3-(all-trans-polyprenyl)benzene-1,4-diol + Reduced acceptor + Oxygen <=> 3-Demethylubiquinol + Acceptor + H2O (R12067, EC 1.14.99.60). Catalysed by 3-demethoxyubiquinol 3-hydroxylase: ubiF (XBJ1_3196).
9) 3-Demethylubiquinol <=> Ubiquinol. S-Adenosyl-L-methionine + 3-Demethylubiquinol <=> S-Adenosyl-L-homocysteine + Ubiquinol (R12657, EC 2.1.1.64). Catalysed by 2-polyprenyl-6-hydroxyphenyl methylase / 3-demethylubiquinone-9 3-methyltransferase: ubiG.

## Methionine biosynthesis, aspartate => homoserine => methionine (module M00017, complete in this genome)
1) L-Aspartate <=> 4-Phospho-L-aspartate. ATP + L-Aspartate <=> ADP + 4-Phospho-L-aspartate (R00480, EC 2.7.2.4). Catalysed by aspartate kinase: lysC (XBJ1_4003); bifunctional aspartokinase / homoserine dehydrogenase 1: thrA (XBJ1_3515); bifunctional aspartokinase / homoserine dehydrogenase 2: metL (XBJ1_4276).
2) 4-Phospho-L-aspartate <=> L-Aspartate 4-semialdehyde. L-Aspartate 4-semialdehyde + Orthophosphate + NADP+ <=> 4-Phospho-L-aspartate + NADPH + H+ (R02291, EC 1.2.1.11). Catalysed by aspartate-semialdehyde dehydrogenase: asd (XBJ1_0008).
3) L-Aspartate 4-semialdehyde <=> L-Homoserine. L-Homoserine + NAD+ <=> L-Aspartate 4-semialdehyde + NADH + H+ (R01773, EC 1.1.1.3). Catalysed by bifunctional aspartokinase / homoserine dehydrogenase 1: thrA; bifunctional aspartokinase / homoserine dehydrogenase 2: metL. Alternatively: L-Homoserine + NADP+ <=> L-Aspartate 4-semialdehyde + NADPH + H+ (R01775, EC 1.1.1.3). Catalysed by bifunctional aspartokinase / homoserine dehydrogenase 1: thrA; bifunctional aspartokinase / homoserine dehydrogenase 2: metL.
4) L-Homoserine <=> O-Succinyl-L-homoserine. Succinyl-CoA + L-Homoserine <=> CoA + O-Succinyl-L-homoserine (R01777, EC 2.3.1.46). Catalysed by homoserine O-succinyltransferase/O-acetyltransferase: metA (XBJ1_4010).
5) O-Succinyl-L-homoserine <=> L-Cystathionine. O-Succinyl-L-homoserine + L-Cysteine <=> L-Cystathionine + Succinate (R03260, EC 2.5.1.48). Catalysed by cystathionine gamma-synthase: metB (XBJ1_4277).
6) From the product of step 3: L-Homoserine <=> O-Phospho-L-homoserine. ATP + L-Homoserine <=> ADP + O-Phospho-L-homoserine (R01771, EC 2.7.1.39). Catalysed by homoserine kinase: thrB (XBJ1_3514).
7) O-Phospho-L-homoserine <=> L-Cystathionine. Reaction R13363. No gene is listed for this step.
8) L-Cystathionine <=> L-Homocysteine. L-Cystathionine + H2O <=> L-Homocysteine + Ammonia + Pyruvate (R01286, EC 4.4.1.13). Catalysed by cysteine-S-conjugate beta-lyase: metC (XBJ1_1716).
9) L-Homocysteine <=> L-Methionine. 5-Methyltetrahydropteroyltri-L-glutamate + L-Homocysteine <=> Tetrahydropteroyltri-L-glutamate + L-Methionine (R04405, EC 2.1.1.14). Catalysed by 5-methyltetrahydropteroyltriglutamate--homocysteine methyltransferase: metE (XBJ1_0499).

## Phenylacetate degradation, phenylaxetate => acetyl-CoA/succinyl-CoA (module M00878, complete in this genome)
1) Phenylacetic acid <=> Phenylacetyl-CoA. ATP + Phenylacetic acid + CoA <=> AMP + Diphosphate + Phenylacetyl-CoA (R02539, EC 6.2.1.30). Catalysed by phenylacetate-CoA ligase: paaK (XBJ1_0117).
2) Phenylacetyl-CoA <=> 2-(1,2-Epoxy-1,2-dihydrophenyl)acetyl-CoA. Phenylacetyl-CoA + Oxygen + NADPH + H+ <=> 2-(1,2-Epoxy-1,2-dihydrophenyl)acetyl-CoA + H2O + NADP+ (R09838, EC 1.14.13.149). Catalysed by ring-1,2-phenylacetyl-CoA epoxidase subunit PaaA: paaA (XBJ1_0127); ring-1,2-phenylacetyl-CoA epoxidase subunit PaaB: paaB (XBJ1_0126); ring-1,2-phenylacetyl-CoA epoxidase subunit PaaC: paaC (XBJ1_0125); ring-1,2-phenylacetyl-CoA epoxidase subunit PaaD: paaD (XBJ1_0124); ring-1,2-phenylacetyl-CoA epoxidase subunit PaaE: paaE (XBJ1_0123).
3) 2-(1,2-Epoxy-1,2-dihydrophenyl)acetyl-CoA <=> 2-Oxepin-2(3H)-ylideneacetyl-CoA (R09837, EC 5.3.3.18). Catalysed by 2-(1,2-epoxy-1,2-dihydrophenyl)acetyl-CoA isomerase: paaG (XBJ1_0121).
4) 2-Oxepin-2(3H)-ylideneacetyl-CoA <=> 3-Oxo-5,6-dehydrosuberyl-CoA semialdehyde. 2-Oxepin-2(3H)-ylideneacetyl-CoA + H2O <=> 3-Oxo-5,6-dehydrosuberyl-CoA semialdehyde (R09836, EC 3.3.2.12). Catalysed by oxepin-CoA hydrolase / 3-oxo-5,6-dehydrosuberyl-CoA semialdehyde dehydrogenase: maoC (XBJ1_0128).
5) 3-Oxo-5,6-dehydrosuberyl-CoA semialdehyde <=> 3-Oxo-5,6-dehydrosuberyl-CoA. 3-Oxo-5,6-dehydrosuberyl-CoA semialdehyde + NADP+ + H2O <=> 3-Oxo-5,6-dehydrosuberyl-CoA + NADPH + H+ (R09820, EC 1.2.1.91). Catalysed by oxepin-CoA hydrolase / 3-oxo-5,6-dehydrosuberyl-CoA semialdehyde dehydrogenase: maoC.
6) 3-Oxo-5,6-dehydrosuberyl-CoA <=> 5-Carboxy-2-pentenoyl-CoA. 3-Oxo-5,6-dehydrosuberyl-CoA + CoA <=> 5-Carboxy-2-pentenoyl-CoA + Acetyl-CoA (R09839, EC 2.3.1.223). Catalysed by 3-oxo-5,6-didehydrosuberyl-CoA/3-oxoadipyl-CoA thiolase: paaJ (XBJ1_0118); 2-(1,2-epoxy-1,2-dihydrophenyl)acetyl-CoA isomerase: paaG.
7) 5-Carboxy-2-pentenoyl-CoA <=> (3S)-3-Hydroxyadipyl-CoA. 5-Carboxy-2-pentenoyl-CoA + H2O <=> (3S)-3-Hydroxyadipyl-CoA (R06942, EC 4.2.1.17). Catalysed by enoyl-CoA hydratase: paaF; 3-hydroxyacyl-CoA dehydrogenase / enoyl-CoA hydratase / 3-hydroxybutyryl-CoA epimerase: fadJ; 3-hydroxyacyl-CoA dehydrogenase / enoyl-CoA hydratase / 3-hydroxybutyryl-CoA epimerase / enoyl-CoA isomerase: fadB.
8) (3S)-3-Hydroxyadipyl-CoA <=> 3-Oxoadipyl-CoA. (3S)-3-Hydroxyadipyl-CoA + NAD+ <=> 3-Oxoadipyl-CoA + NADH + H+ (R06941, EC 1.1.1.157, 1.1.1.35). Catalysed by 3-hydroxybutyryl-CoA dehydrogenase: paaH (XBJ1_0120), XBJ1_2687; 3-hydroxyacyl-CoA dehydrogenase / enoyl-CoA hydratase / 3-hydroxybutyryl-CoA epimerase: fadJ; 3-hydroxyacyl-CoA dehydrogenase / enoyl-CoA hydratase / 3-hydroxybutyryl-CoA epimerase / enoyl-CoA isomerase: fadB.
9) 3-Oxoadipyl-CoA <=> Succinyl-CoA. Succinyl-CoA + Acetyl-CoA <=> CoA + 3-Oxoadipyl-CoA (R00829, EC 2.3.1.16, 2.3.1.174). Catalysed by acetyl-CoA acyltransferase: fadA, fadI; 3-oxo-5,6-didehydrosuberyl-CoA/3-oxoadipyl-CoA thiolase: paaJ.

## Thiamine biosynthesis, prokaryotes, AIR (+ DXP/tyrosine) => TMP/TPP (module M00127, complete in this genome)
1) Sulfur-carrier protein <=> Adenylyl-[sulfur-carrier protein]. Sulfur-carrier protein + ATP <=> Adenylyl-[sulfur-carrier protein] + Diphosphate (R07459, EC 2.7.7.73). Catalysed by sulfur carrier protein ThiS adenylyltransferase: thiF (XBJ1_4030).
2) Adenylyl-[sulfur-carrier protein] <=> Thiocarboxy-[sulfur-carrier protein]. [Enzyme]-S-sulfanylcysteine + Adenylyl-[sulfur-carrier protein] + Reduced acceptor <=> AMP + Thiocarboxy-[sulfur-carrier protein] + [Enzyme]-cysteine + Acceptor (R07461, EC 2.8.1.4). Catalysed by tRNA uracil 4-sulfurtransferase: thiI (XBJ1_1656).
3) New starting compound: L-Tyrosine <=> Iminoglycine. L-Tyrosine + S-Adenosyl-L-methionine + Reduced acceptor <=> Iminoglycine + 4-Cresol + 5'-Deoxyadenosine + L-Methionine + Acceptor (R10246, EC 4.1.99.19). Catalysed by 2-iminoacetate synthase: thiH (XBJ1_4033).
4) 1-Deoxy-D-xylulose 5-phosphate + Iminoglycine + Thiocarboxy-[sulfur-carrier protein] <=> 2-[(2R,5Z)-2-Carboxy-4-methylthiazol-5(2H)-ylidene]ethyl phosphate. 1-Deoxy-D-xylulose 5-phosphate + Iminoglycine + Thiocarboxy-[sulfur-carrier protein] <=> 2-[(2R,5Z)-2-Carboxy-4-methylthiazol-5(2H)-ylidene]ethyl phosphate + Sulfur-carrier protein + 2 H2O (R10247, EC 2.8.1.10). Catalysed by thiazole synthase: thiG (XBJ1_4032).
5) 2-[(2R,5Z)-2-Carboxy-4-methylthiazol-5(2H)-ylidene]ethyl phosphate <=> 2-(2-Carboxy-4-methylthiazol-5-yl)ethyl phosphate. Reaction R09977. No gene is listed for this step.
6) New starting compound: Aminoimidazole ribotide <=> 4-Amino-2-methyl-5-(phosphooxymethyl)pyrimidine. Aminoimidazole ribotide + S-Adenosyl-L-methionine <=> 4-Amino-2-methyl-5-(phosphooxymethyl)pyrimidine + 5'-Deoxyadenosine + L-Methionine + Formate + CO (R03472, EC 4.1.99.17). Catalysed by phosphomethylpyrimidine synthase: thiC (XBJ1_4028).
7) 4-Amino-2-methyl-5-(phosphooxymethyl)pyrimidine <=> 4-Amino-5-hydroxymethyl-2-methylpyrimidine diphosphate. ATP + 4-Amino-2-methyl-5-(phosphooxymethyl)pyrimidine <=> ADP + 4-Amino-5-hydroxymethyl-2-methylpyrimidine diphosphate (R04509, EC 2.7.4.7). Catalysed by hydroxymethylpyrimidine/phosphomethylpyrimidine kinase: thiD (XBJ1_2739).
